AGORA 1.03 Ruminococcus torques L2-14: Fatty acid synthesis
Organism: Ruminococcus torques L2-14
91 reactions and 11 genes.

- H+ + Malonyl-[acyl-carrier protein] + Octanoyl-ACP (n-C8:0ACP) => 3-Oxodecanoyl-[acyl-carrier protein] + acyl carrier protein + CO2 in the cytosol. 3-oxoacyl-[acyl-carrier-protein] synthase (n-C10:0) (EC 2.3.1.86), encoded by 657313.3.peg.705 and 657313.3.peg.711.
- 3-Oxodecanoyl-[acyl-carrier protein] + H+ + NADPH <=> (R)-3-Hydroxydecanoyl-[acyl-carrier protein] + NADP+ in the cytosol. 3-oxoacyl-[acyl-carrier-protein] reductase (n-C10:0) (EC 1.1.1.100, 2.3.1.-, 2.3.1.85), encoded by (657313.3.peg.592 and 657313.3.peg.593) or 657313.3.peg.608 or 657313.3.peg.706.
- (R)-3-Hydroxydecanoyl-[acyl-carrier protein] => H2O + trans-Dec-2-enoyl-[acyl-carrier protein] in the cytosol. 3-hydroxyacyl-[acyl-carrier-protein] dehydratase (n-C10:0) (EC 2.3.1.-, 2.3.1.85, 2.3.1.86), encoded by 657313.3.peg.703.
- acyl carrier protein + ATP + laurate => AMP + Dodecanoyl-ACP (n-C12:0ACP) + Diphosphate in the cytosol. acyl-[acyl-carrier-protein] synthetase  (n-C12:0) (EC 6.2.1.), no gene assigned.
- Dodecanoyl-ACP (n-C12:0ACP) + H+ + Malonyl-[acyl-carrier protein] => 3-Oxotetradecanoyl-[acyl-carrier protein] + acyl carrier protein + CO2 in the cytosol. 3-oxoacyl-[acyl-carrier-protein] synthase (n-C14:0) (EC 2.3.1.86), encoded by 657313.3.peg.705 and 657313.3.peg.711.
- 3-Oxotetradecanoyl-[acyl-carrier protein] + H+ + NADPH <=> (R)-3-Hydroxytetradecanoyl-[acyl-carrier protein] + NADP+ in the cytosol. 3-oxoacyl-[acyl-carrier-protein] reductase (n-C14:0) (EC 1.1.1.100, 2.3.1.-, 2.3.1.85), encoded by (657313.3.peg.592 and 657313.3.peg.593) or 657313.3.peg.608 or 657313.3.peg.706.
- (R)-3-Hydroxytetradecanoyl-[acyl-carrier protein] => H2O + trans-Tetradec-2-enoyl-[acyl-carrier protein] in the cytosol. 3-hydroxyacyl-[acyl-carrier-protein] dehydratase (n-C14:0) (EC 2.3.1.-, 2.3.1.85, 2.3.1.86), encoded by 657313.3.peg.703.
- 10-methyl-undecanoyl-ACP + H+ + Malonyl-[acyl-carrier protein] => 12-methyl-3-oxo-tridecanoyl-ACP + acyl carrier protein + CO2 in the cytosol. 10-methyl-undecanoyl-ACPmalonyl-[acyl-carrier-protein] C-acyltransferase (decarboxylating), encoded by 657313.3.peg.705 and 657313.3.peg.711.
- 12-methyl-3-oxo-tridecanoyl-ACP + H+ + NADPH <=> 12-methyl-3-hydroxy-tridecanoyl-ACP + NADP+ in the cytosol. 12-methyl-3-oxo-tridecanoyl-ACPNADP+ oxidoreductase, encoded by (657313.3.peg.592 and 657313.3.peg.593) or 657313.3.peg.608 or 657313.3.peg.706.
- 12-methyl-3-hydroxy-tridecanoyl-ACP => 12-methyl-trans-tridec-2-enoyl-ACP + H2O in the cytosol. 12-methyl-3-hydroxy-tridecanoyl-ACP hydro-lyase, encoded by 657313.3.peg.703.
- 10-methyl-dodecanoyl-ACP + H+ + Malonyl-[acyl-carrier protein] => 12-methyl-3-oxo-tetra-decanoyl-ACP + acyl carrier protein + CO2 in the cytosol. 10-methyl-dodecanoyl-ACPmalonyl-[acyl-carrier-protein] C-acyltransferase (decarboxylating), encoded by 657313.3.peg.705 and 657313.3.peg.711.
- 12-methyl-3-oxo-tetra-decanoyl-ACP + H+ + NADPH <=> 12-methyl-3-hydroxy-tetra-decanoyl-ACP + NADP+ in the cytosol. 12-methyl-3-oxo-tetra-decanoyl-ACPNADP+ oxidoreductase, encoded by (657313.3.peg.592 and 657313.3.peg.593) or 657313.3.peg.608 or 657313.3.peg.706.
- 12-methyl-3-hydroxy-tetra-decanoyl-ACP => 12-methyl-trans-tetra-dec-2-enoyl-ACP + H2O in the cytosol. 12-methyl-3-hydroxy-tetra-decanoyl-ACP hydro-lyase, encoded by 657313.3.peg.703.
- 11-methyl-dodecanoyl-ACP + H+ + Malonyl-[acyl-carrier protein] => 13-methyl-3-oxo-tetra-decanoyl-ACP + acyl carrier protein + CO2 in the cytosol. 11-methyl-dodecanoyl-ACPmalonyl-[acyl-carrier-protein] C-acyltransferase (decarboxylating), encoded by 657313.3.peg.705 and 657313.3.peg.711.
- 13-methyl-3-oxo-tetra-decanoyl-ACP + H+ + NADPH <=> 13-methyl-3-hydroxy-tetra-decanoyl-ACP + NADP+ in the cytosol. 13-methyl-3-oxo-tetra-decanoyl-ACPNADP+ oxidoreductase, encoded by (657313.3.peg.592 and 657313.3.peg.593) or 657313.3.peg.608 or 657313.3.peg.706.
- 13-methyl-3-hydroxy-tetra-decanoyl-ACP => 13-methyl-trans-tetra-dec-2-enoyl-ACP + H2O in the cytosol. 13-methyl-3-hydroxy-tetra-decanoyl-ACP hydro-lyase, encoded by 657313.3.peg.703.
- Decanoyl-ACP (n-C10:0ACP) + H+ + Malonyl-[acyl-carrier protein] => 3-Oxododecanoyl-[acyl-carrier protein] + acyl carrier protein + CO2 in the cytosol. 3-oxoacyl-[acyl-carrier-protein] synthase (n-C12:0) (EC 2.3.1.86), encoded by 657313.3.peg.705 and 657313.3.peg.711.
- 3-Oxododecanoyl-[acyl-carrier protein] + H+ + NADPH <=> (R)-3-Hydroxydodecanoyl-[acyl-carrier protein] + NADP+ in the cytosol. 3-oxoacyl-[acyl-carrier-protein] reductase (n-C12:0) (EC 1.1.1.100, 2.3.1.-, 2.3.1.85), encoded by (657313.3.peg.592 and 657313.3.peg.593) or 657313.3.peg.608 or 657313.3.peg.706.
- (R)-3-Hydroxydodecanoyl-[acyl-carrier protein] => H2O + trans-Dodec-2-enoyl-[acyl-carrier protein] in the cytosol. 3-hydroxyacyl-[acyl-carrier-protein] dehydratase (n-C12:0) (EC 2.3.1.-, 2.3.1.85, 2.3.1.86), encoded by 657313.3.peg.703.
- 12-methyl-tridecanoyl-ACP + H+ + Malonyl-[acyl-carrier protein] => 14-methyl-3-oxo-pentadecanoyl-ACP + acyl carrier protein + CO2 in the cytosol. 12-methyl-tridecanoyl-ACPmalonyl-[acyl-carrier-protein] C-acyltransferase (decarboxylating), encoded by 657313.3.peg.705 and 657313.3.peg.711.
- 14-methyl-3-oxo-pentadecanoyl-ACP + H+ + NADPH <=> 14-methyl-3-hydroxy-pentadecanoyl-ACP + NADP+ in the cytosol. 14-methyl-3-oxo-pentadecanoyl-ACPNADP+ oxidoreductase, encoded by (657313.3.peg.592 and 657313.3.peg.593) or 657313.3.peg.608 or 657313.3.peg.706.
- 14-methyl-3-hydroxy-pentadecanoyl-ACP => 14-methyl-trans-pentadec-2-enoyl-ACP + H2O in the cytosol. 14-methyl-3-hydroxy-pentadecanoyl-ACP hydro-lyase, encoded by 657313.3.peg.703.
- 12-methyl-tetra-decanoyl-ACP + H+ + Malonyl-[acyl-carrier protein] => 14-methyl-3-oxo-hexa-decanoyl-ACP + acyl carrier protein + CO2 in the cytosol. 12-methyl-tetra-decanoyl-ACPmalonyl-[acyl-carrier-protein] C-acyltransferase (decarboxylating), encoded by 657313.3.peg.705 and 657313.3.peg.711.
- 14-methyl-3-oxo-hexa-decanoyl-ACP + H+ + NADPH <=> 14-methyl-3-hydroxy-hexa-decanoyl-ACP + NADP+ in the cytosol. 14-methyl-3-oxo-hexa-decanoyl-ACPNADP+ oxidoreductase, encoded by (657313.3.peg.592 and 657313.3.peg.593) or 657313.3.peg.608 or 657313.3.peg.706.
- 14-methyl-3-hydroxy-hexa-decanoyl-ACP => 14-methyl-trans-hexa-dec-2-enoyl-ACP + H2O in the cytosol. 14-methyl-3-hydroxy-hexa-decanoyl-ACP hydro-lyase, encoded by 657313.3.peg.703.
- 13-methyl-tetra-decanoyl-ACP + H+ + Malonyl-[acyl-carrier protein] => 15-methyl-3-oxo-hexa-decanoyl-ACP + acyl carrier protein + CO2 in the cytosol. 13-methyl-tetra-decanoyl-ACPmalonyl-[acyl-carrier-protein] C-acyltransferase (decarboxylating), encoded by 657313.3.peg.705 and 657313.3.peg.711.
- 15-methyl-3-oxo-hexa-decanoyl-ACP + H+ + NADPH <=> 15-methyl-3-hydroxy-hexa-decanoyl-ACP + NADP+ in the cytosol. 15-methyl-3-oxo-hexa-decanoyl-ACPNADP+ oxidoreductase, encoded by (657313.3.peg.592 and 657313.3.peg.593) or 657313.3.peg.608 or 657313.3.peg.706.
- 15-methyl-3-hydroxy-hexa-decanoyl-ACP => 15-methyl-trans-hexa-dec-2-enoyl-ACP + H2O in the cytosol. 15-methyl-3-hydroxy-hexa-decanoyl-ACP hydro-lyase, encoded by 657313.3.peg.703.
- H+ + Malonyl-[acyl-carrier protein] + Myristoyl-ACP (n-C14:0ACP) => 3-Oxohexadecanoyl-[acyl-carrier protein] + acyl carrier protein + CO2 in the cytosol. 3-oxoacyl-[acyl-carrier-protein] synthase (n-C16:0) (EC 2.3.1.86), encoded by 657313.3.peg.705 and 657313.3.peg.711.
- 3-Oxohexadecanoyl-[acyl-carrier protein] + H+ + NADPH <=> R-3-hydroxypalmitoyl-[acyl-carrier protein] + NADP+ in the cytosol. 3-oxoacyl-[acyl-carrier-protein] reductase (n-C16:0) (EC 1.1.1.100, 2.3.1.-, 2.3.1.85), encoded by (657313.3.peg.592 and 657313.3.peg.593) or 657313.3.peg.608 or 657313.3.peg.706.
- R-3-hydroxypalmitoyl-[acyl-carrier protein] => H2O + trans-Hexadec-2-enoyl-[acyl-carrier protein] in the cytosol. 3-hydroxyacyl-[acyl-carrier-protein] dehydratase (n-C16:0) (EC 2.3.1.-, 2.3.1.85, 2.3.1.86), encoded by 657313.3.peg.703.
- H+ + Malonyl-[acyl-carrier protein] + Palmitoyl-ACP (n-C16:0ACP) => 3-Oxooctadecanoyl-[acyl-carrier protein] + acyl carrier protein + CO2 in the cytosol. 3-oxoacyl-[acyl-carrier-protein] synthase (n-C18:0) (EC 2.3.1.41), encoded by 657313.3.peg.705 and 657313.3.peg.711.
- 3-Oxooctadecanoyl-[acyl-carrier protein] + H+ + NADPH <=> (R)-3-Hydroxyoctadecanoyl-[acyl-carrier protein] + NADP+ in the cytosol. 3-oxoacyl-[acyl-carrier-protein] reductase (n-C18:0) (EC 1.1.1.100), encoded by (657313.3.peg.592 and 657313.3.peg.593) or 657313.3.peg.608 or 657313.3.peg.706.
- (R)-3-Hydroxyoctadecanoyl-[acyl-carrier protein] => H2O + trans-octadec-2-enoyl-[acyl-carrier protein] in the cytosol. 3-hydroxyacyl-[acyl-carrier-protein] dehydratase (n-C18:0) (EC 2.3.1.-, 4.2.1.-, 4.2.1.61), encoded by 657313.3.peg.703.
- 2-methylpropionyl-ACP,isobutyryl-ACP + H+ + Malonyl-[acyl-carrier protein] => 4-methyl-3-oxo-pentanoyl-ACP + acyl carrier protein + CO2 in the cytosol. 2-methylpropionyl-ACPmalonyl-[acyl-carrier-protein] C-acyltransferase (decarboxylating), encoded by 657313.3.peg.705 and 657313.3.peg.711.
- 4-methyl-3-oxo-pentanoyl-ACP + H+ + NADPH <=> 4-methyl-3-hydroxy-pentanoyl-ACP + NADP+ in the cytosol. 4-methyl-3-oxo-pentanoyl-ACPNADP+ oxidoreductase, encoded by (657313.3.peg.592 and 657313.3.peg.593) or 657313.3.peg.608 or 657313.3.peg.706.
- 4-methyl-3-hydroxy-pentanoyl-ACP => 4-methyl-trans-pent-2-enoyl-ACP + H2O in the cytosol. 4-methyl-3-hydroxy-pentanoyl-ACP hydro-lyase, encoded by 657313.3.peg.703.
- 3-methylbutanoyl-ACP,isovaleryl-ACP + H+ + Malonyl-[acyl-carrier protein] => 5-methyl-3-oxo-hexanoyl-ACP + acyl carrier protein + CO2 in the cytosol. 3-methylbutanoyl-ACPmalonyl-[acyl-carrier-protein] C-acyltransferase (decarboxylating), encoded by 657313.3.peg.705 and 657313.3.peg.711.
- 5-methyl-3-oxo-hexanoyl-ACP + H+ + NADPH <=> 5-methyl-3-hydroxy-hexanoyl-ACP + NADP+ in the cytosol. 5-methyl-3-oxo-hexanoyl-ACPNADP+ oxidoreductase, encoded by (657313.3.peg.592 and 657313.3.peg.593) or 657313.3.peg.608 or 657313.3.peg.706.
- 5-methyl-3-hydroxy-hexanoyl-ACP => 5-methyl-trans-hex-2-enoyl-ACP + H2O in the cytosol. 5-methyl-3-hydroxy-hexanoyl-ACP hydro-lyase, encoded by 657313.3.peg.703.
- 2-methylbutanoyl-ACP,2-methylbutyryl-ACP + H+ + Malonyl-[acyl-carrier protein] => 4-methyl-3-oxo-hexanoyl-ACP + acyl carrier protein + CO2 in the cytosol. 4-methyl-3-oxo-hexanoyl-ACPmalonyl-[acyl-carrier-protein] C-acyltransferase (decarboxylating), encoded by 657313.3.peg.705 and 657313.3.peg.711.
- 4-methyl-3-oxo-hexanoyl-ACP + H+ + NADPH <=> 4-methyl-3-hydroxy-hexanoyl-ACP + NADP+ in the cytosol. 4-methyl-3-oxo-hexanoyl-ACPNADP+ oxidoreductase, encoded by (657313.3.peg.592 and 657313.3.peg.593) or 657313.3.peg.608 or 657313.3.peg.706.
- 4-methyl-3-hydroxy-hexanoyl-ACP => 4-methyl-trans-hex-2-enoyl-ACP + H2O in the cytosol. 4-methyl-3-hydroxy-hexanoyl-ACP hydro-lyase, encoded by 657313.3.peg.703.
- 4-methyl-pentanoyl-ACP + H+ + Malonyl-[acyl-carrier protein] => 6-methyl-3-oxo-heptanoyl-ACP + acyl carrier protein + CO2 in the cytosol. 4-methyl-pentanoyl-ACPmalonyl-[acyl-carrier-protein] C-acyltransferase (decarboxylating), encoded by 657313.3.peg.705 and 657313.3.peg.711.
- 6-methyl-3-oxo-heptanoyl-ACP + H+ + NADPH <=> 6-methyl-3-hydroxy-heptanoyl-ACP + NADP+ in the cytosol. 6-methyl-3-oxo-heptanoyl-ACPNADP+ oxidoreductase, encoded by (657313.3.peg.592 and 657313.3.peg.593) or 657313.3.peg.608 or 657313.3.peg.706.
- 6-methyl-3-hydroxy-heptanoyl-ACP => 6-methyl-trans-hept-2-enoyl-ACP + H2O in the cytosol. 6-methyl-3-hydroxy-heptanoyl-ACP hydro-lyase, encoded by 657313.3.peg.703.
- 4-methyl-hexanoyl-ACP + H+ + Malonyl-[acyl-carrier protein] => 6-methyl-3-oxo-octanoyl-ACP + acyl carrier protein + CO2 in the cytosol. 4-methyl-hexanoyl-ACPmalonyl-[acyl-carrier-protein] C-acyltransferase (decarboxylating), encoded by 657313.3.peg.705 and 657313.3.peg.711.
- 6-methyl-3-oxo-octanoyl-ACP + H+ + NADPH <=> 6-methyl-3-hydroxy-octanoyl-ACP + NADP+ in the cytosol. 6-methyl-3-oxo-octanoyl-ACPNADP+ oxidoreductase, encoded by (657313.3.peg.592 and 657313.3.peg.593) or 657313.3.peg.608 or 657313.3.peg.706.
- 6-methyl-3-hydroxy-octanoyl-ACP => 6-methyl-trans-oct-2-enoyl-ACP + H2O in the cytosol. 6-methyl-3-hydroxy-octanoyl-ACP hydro-lyase, encoded by 657313.3.peg.703.
- 5-methyl-hexanoyl-ACP + H+ + Malonyl-[acyl-carrier protein] => 7-methyl-3-oxo-octanoyl-ACP + acyl carrier protein + CO2 in the cytosol. 5-methyl-hexanoyl-ACPmalonyl-[acyl-carrier-protein] C-acyltransferase (decarboxylating), encoded by 657313.3.peg.705 and 657313.3.peg.711.
- 7-methyl-3-oxo-octanoyl-ACP + H+ + NADPH <=> 7-methyl-3-hydroxy-octanoyl-ACP + NADP+ in the cytosol. 7-methyl-3-oxo-octanoyl-ACPNADP+ oxidoreductase, encoded by (657313.3.peg.592 and 657313.3.peg.593) or 657313.3.peg.608 or 657313.3.peg.706.
- 7-methyl-3-hydroxy-octanoyl-ACP => 7-methyl-trans-oct-2-enoyl-ACP + H2O in the cytosol. 7-methyl-3-hydroxy-octanoyl-ACP hydro-lyase, encoded by 657313.3.peg.703.
- Butyryl-ACP (n-C4:0ACP) + H+ + Malonyl-[acyl-carrier protein] => 3-Oxohexanoyl-[acyl-carrier protein] + acyl carrier protein + CO2 in the cytosol. 3-oxoacyl-[acyl-carrier-protein] synthase (n-C6:0) (EC 2.3.1.86), encoded by 657313.3.peg.705 and 657313.3.peg.711.
- 3-Oxohexanoyl-[acyl-carrier protein] + H+ + NADPH <=> (R)-3-Hydroxyhexanoyl-[acyl-carrier protein] + NADP+ in the cytosol. 3-oxoacyl-[acyl-carrier-protein] reductase (n-C6:0) (EC 1.1.1.100, 2.3.1.-, 2.3.1.85), encoded by (657313.3.peg.592 and 657313.3.peg.593) or 657313.3.peg.608 or 657313.3.peg.706.
- (R)-3-Hydroxyhexanoyl-[acyl-carrier protein] => H2O + trans-Hex-2-enoyl-[acyl-carrier protein] in the cytosol. 3-hydroxyacyl-[acyl-carrier-protein] dehydratase (n-C6:0) (EC 2.3.1.-, 2.3.1.85, 2.3.1.86), encoded by 657313.3.peg.703.
- 6-methyl-heptanoyl-ACP + H+ + Malonyl-[acyl-carrier protein] => 8-methyl-3-oxo-nonanoyl-ACP + acyl carrier protein + CO2 in the cytosol. 6-methyl-heptanoyl-ACPmalonyl-[acyl-carrier-protein] C-acyltransferase (decarboxylating), encoded by 657313.3.peg.705 and 657313.3.peg.711.
- 8-methyl-3-oxo-nonanoyl-ACP + H+ + NADPH <=> 8-methyl-3-hydroxy-nonanoyl-ACP + NADP+ in the cytosol. 8-methyl-3-oxo-nonanoyl-ACPNADP+ oxidoreductase, encoded by (657313.3.peg.592 and 657313.3.peg.593) or 657313.3.peg.608 or 657313.3.peg.706.
- 8-methyl-3-hydroxy-nonanoyl-ACP => 8-methyl-trans-non-2-enoyl-ACP + H2O in the cytosol. 8-methyl-3-hydroxy-nonanoyl-ACP hydro-lyase, encoded by 657313.3.peg.703.
- 6-methyl-octanoyl-ACP + H+ + Malonyl-[acyl-carrier protein] => 8-methyl-3-oxo-decanoyl-ACP + acyl carrier protein + CO2 in the cytosol. 6-methyl-octanoyl-ACPmalonyl-[acyl-carrier-protein] C-acyltransferase (decarboxylating), encoded by 657313.3.peg.705 and 657313.3.peg.711.
- 8-methyl-3-oxo-decanoyl-ACP + H+ + NADPH <=> 8-methyl-3-hydroxy-decanoyl-ACP + NADP+ in the cytosol. 8-methyl-3-oxo-decanoyl-ACPNADP+ oxidoreductase, encoded by (657313.3.peg.592 and 657313.3.peg.593) or 657313.3.peg.608 or 657313.3.peg.706.
- 8-methyl-3-hydroxy-decanoyl-ACP => 8-methyl-trans-dec-2-enoyl-ACP + H2O in the cytosol. 8-methyl-3-hydroxy-decanoyl-ACP hydro-lyase, encoded by 657313.3.peg.703.
- 7-methyl-octanoyl-ACP + H+ + Malonyl-[acyl-carrier protein] => 9-methyl-3-oxo-decanoyl-ACP + acyl carrier protein + CO2 in the cytosol. 7-methyl-octanoyl-ACPmalonyl-[acyl-carrier-protein] C-acyltransferase (decarboxylating), encoded by 657313.3.peg.705 and 657313.3.peg.711.
- 9-methyl-3-oxo-decanoyl-ACP + H+ + NADPH <=> 9-methyl-3-hydroxy-decanoyl-ACP + NADP+ in the cytosol. 9-methyl-3-oxo-decanoyl-ACPNADP+ oxidoreductase, encoded by (657313.3.peg.592 and 657313.3.peg.593) or 657313.3.peg.608 or 657313.3.peg.706.
- 9-methyl-3-hydroxy-decanoyl-ACP => 9-methyl-trans-dec-2-enoyl-ACP + H2O in the cytosol. 9-methyl-3-hydroxy-decanoyl-ACP hydro-lyase, encoded by 657313.3.peg.703.
- H+ + Hexanoyl-ACP (n-C6:0ACP) + Malonyl-[acyl-carrier protein] => 3-Oxooctanoyl-[acyl-carrier protein] + acyl carrier protein + CO2 in the cytosol. 3-oxoacyl-[acyl-carrier-protein] synthase (n-C8:0) (EC 2.3.1.86), encoded by 657313.3.peg.705 and 657313.3.peg.711.
- 3-Oxooctanoyl-[acyl-carrier protein] + H+ + NADPH <=> (R)-3-Hydroxyoctanoyl-[acyl-carrier protein] + NADP+ in the cytosol. 3-oxoacyl-[acyl-carrier-protein] reductase (n-C8:0) (EC 1.1.1.100, 2.3.1.-, 2.3.1.85), encoded by (657313.3.peg.592 and 657313.3.peg.593) or 657313.3.peg.608 or 657313.3.peg.706.
- (R)-3-Hydroxyoctanoyl-[acyl-carrier protein] => H2O + trans-Oct-2-enoyl-[acyl-carrier protein] in the cytosol. 3-hydroxyacyl-[acyl-carrier-protein] dehydratase (n-C8:0) (EC 2.3.1.-, 2.3.1.85, 2.3.1.86), encoded by 657313.3.peg.703.
- 8-methyl-decanoyl-ACP + H+ + Malonyl-[acyl-carrier protein] => 10-methyl-3-oxo-dodecanoyl-ACP + acyl carrier protein + CO2 in the cytosol. 8-methyl-decanoyl-ACPmalonyl-[acyl-carrier-protein] C-acyltransferase (decarboxylating), encoded by 657313.3.peg.705 and 657313.3.peg.711.
- 10-methyl-3-oxo-dodecanoyl-ACP + H+ + NADPH <=> 10-methyl-3-hydroxy-dodecanoyl-ACP + NADP+ in the cytosol. 10-methyl-3-oxo-dodecanoyl-ACPNADP+ oxidoreductase, encoded by (657313.3.peg.592 and 657313.3.peg.593) or 657313.3.peg.608 or 657313.3.peg.706.
- 10-methyl-3-hydroxy-dodecanoyl-ACP => 10-methyl-trans-dodec-2-enoyl-ACP + H2O in the cytosol. 10-methyl-3-hydroxy-dodecanoyl-ACP hydro-lyase, encoded by 657313.3.peg.703.
- 8-methyl-nonanoyl-ACP + H+ + Malonyl-[acyl-carrier protein] => 10-methyl-3-oxo-undecanoyl-ACP + acyl carrier protein + CO2 in the cytosol. 8-methyl-nonanoyl-ACPmalonyl-[acyl-carrier-protein] C-acyltransferase (decarboxylating), encoded by 657313.3.peg.705 and 657313.3.peg.711.
- 10-methyl-3-oxo-undecanoyl-ACP + H+ + NADPH <=> 10-methyl-3-hydroxy-undecanoyl-ACP + NADP+ in the cytosol. 10-methyl-3-oxo-undecanoyl-ACPNADP+ oxidoreductase, encoded by (657313.3.peg.592 and 657313.3.peg.593) or 657313.3.peg.608 or 657313.3.peg.706.
- 10-methyl-3-hydroxy-undecanoyl-ACP => 10-methyl-trans-undec-2-enoyl-ACP + H2O in the cytosol. 10-methyl-3-hydroxy-undecanoyl-ACP hydro-lyase, encoded by 657313.3.peg.703.
- 9-methyl-decanoyl-ACP + H+ + Malonyl-[acyl-carrier protein] => 11-methyl-3-oxo-dodecanoyl-ACP + acyl carrier protein + CO2 in the cytosol. 9-methyl-decanoyl-ACPmalonyl-[acyl-carrier-protein] C-acyltransferase (decarboxylating), encoded by 657313.3.peg.705 and 657313.3.peg.711.
- 11-methyl-3-oxo-dodecanoyl-ACP + H+ + NADPH <=> 11-methyl-3-hydroxy-dodecanoyl-ACP + NADP+ in the cytosol. 11-methyl-3-oxo-dodecanoyl-ACPNADP+ oxidoreductase, encoded by (657313.3.peg.592 and 657313.3.peg.593) or 657313.3.peg.608 or 657313.3.peg.706.
- 11-methyl-3-hydroxy-dodecanoyl-ACP => 11-methyl-trans-dodec-2-enoyl-ACP + H2O in the cytosol. 11-methyl-3-hydroxy-dodecanoyl-ACP hydro-lyase, encoded by 657313.3.peg.703.
- ATP + CoA + tetradecanoate (n-C14:0) <=> AMP + Diphosphate + Tetradecanoyl-CoA (n-C14:0CoA) in the cytosol. fatty-acid--CoA ligase (tetradecanoate), encoded by 657313.3.peg.17 or 657313.3.peg.2218 or 657313.3.peg.2934 or 657313.3.peg.591.
- ATP + CoA + Hexadecanoate (n-C16:0) <=> AMP + Palmitoyl-CoA (n-C16:0CoA) + Diphosphate in the cytosol. fatty-acid--CoA ligase (hexadecanoate) (EC 6.2.1.3), encoded by 657313.3.peg.17 or 657313.3.peg.2218 or 657313.3.peg.2934 or 657313.3.peg.591.
- ATP + CoA + Hexadecenoate (n-C16:1) <=> AMP + Hexadecenoyl-CoA (n-C16:1CoA) + Diphosphate in the cytosol. Fatty-Acid- Coenzyme A Ligase (Hexadecenoate), encoded by 657313.3.peg.17 or 657313.3.peg.2218 or 657313.3.peg.2934 or 657313.3.peg.591.
- ATP + CoA + octadecanoate (n-C18:0) <=> AMP + Diphosphate + Stearoyl-CoA (n-C18:0CoA) in the cytosol. fatty-acid--CoA ligase (octadecanoate) (EC 6.2.1.3), encoded by 657313.3.peg.17 or 657313.3.peg.2218 or 657313.3.peg.2934 or 657313.3.peg.591.
- ATP + CoA + octadecenoate (n-C18:1) <=> AMP + Octadecenoyl-CoA (n-C18:1CoA) + Diphosphate in the cytosol. fatty-acid--CoA ligase (octadecenoate), encoded by 657313.3.peg.17 or 657313.3.peg.2218 or 657313.3.peg.2934 or 657313.3.peg.591.
- ATP + CoA + Fatty acid (Anteiso-C15:0) <=> fa4coa,Anteiso-C15:0 CoA Anteisopentadecanoyl-CoA + AMP + Diphosphate in the cytosol. fatty-acid--CoA ligase (ANTEISO15), encoded by 657313.3.peg.17 or 657313.3.peg.2218 or 657313.3.peg.2934 or 657313.3.peg.591.
- ATP + CoA + Fatty acid (Anteiso-C17:0) <=> fa12coa,Anteiso-C17:0 CoA Anteisoheptadecanoyl-CoA + AMP + Diphosphate in the cytosol. fatty-acid--CoA ligase (ANTEISO17), encoded by 657313.3.peg.17 or 657313.3.peg.2218 or 657313.3.peg.2934 or 657313.3.peg.591.
- ATP + CoA + Fatty acid (Iso-C14:0) <=> AMP + fa1coa,Iso-C14:0 CoA Isotetradecanoyl-CoA + Diphosphate in the cytosol. fatty-acid--CoA ligase (ISO14), encoded by 657313.3.peg.17 or 657313.3.peg.2218 or 657313.3.peg.2934 or 657313.3.peg.591.
- ATP + CoA + Fatty acid (Iso-C15:0) <=> AMP + fa3coa,Iso-C15:0 CoA Isopentadecanoyl-CoA + Diphosphate in the cytosol. fatty-acid--CoA ligase (ISO15), encoded by 657313.3.peg.17 or 657313.3.peg.2218 or 657313.3.peg.2934 or 657313.3.peg.591.
- ATP + CoA + Fatty acid (iso-C16:0) <=> AMP + fa6coa,Iso-C16:0 CoA Isohexadecanoyl-CoA + Diphosphate in the cytosol. fatty-acid--CoA ligase (ISO16), encoded by 657313.3.peg.17 or 657313.3.peg.2218 or 657313.3.peg.2934 or 657313.3.peg.591.
- ATP + CoA + Fatty acid (Iso-C17:0) <=> AMP + fa11coa, Iso-C17:0 CoA Isoheptadecanoyl-CoA + Diphosphate in the cytosol. fatty-acid--CoA ligase (ISO17), encoded by 657313.3.peg.17 or 657313.3.peg.2218 or 657313.3.peg.2934 or 657313.3.peg.591.
- Acetyl-ACP + H+ + Malonyl-[acyl-carrier protein] => acyl carrier protein + Acetoacetyl-ACP + CO2 in the cytosol. beta-ketoacyl-ACP synthase (EC 2.3.1.-, 2.3.1.179, 2.3.1.180), encoded by 657313.3.peg.705 and 657313.3.peg.711.
- Acetoacetyl-ACP + H+ + NADPH <=> (3R)-3-Hydroxyacyl-[acyl-carrier protein] + NADP+ in the cytosol. 3-oxoacyl-[acyl-carrier-protein] reductase (n-C4:0) (EC 1.1.1.100), encoded by (657313.3.peg.592 and 657313.3.peg.593) or 657313.3.peg.608 or 657313.3.peg.706.
- (3R)-3-Hydroxyacyl-[acyl-carrier protein] => But-2-enoyl-[acyl-carrier protein] + H2O in the cytosol. 3-hydroxyacyl-[acyl-carrier-protein] dehydratase (n-C4:0) (EC 4.2.1.58), encoded by 657313.3.peg.703.
- 2 H+ + Malonyl-[acyl-carrier protein] + Myristoyl-ACP (n-C14:0ACP) + NADPH => R-3-hydroxypalmitoyl-[acyl-carrier protein] + acyl carrier protein + CO2 + NADP+ in the cytosol. 3-hydroxy-palmetoyl-ACP synthesis, no gene assigned.

Genes: 657313.3.peg.703, 657313.3.peg.592, 657313.3.peg.593, 657313.3.peg.608, 657313.3.peg.706, 657313.3.peg.705, 657313.3.peg.711, 657313.3.peg.17, 657313.3.peg.2218, 657313.3.peg.2934, 657313.3.peg.591